# Cardiolipin Biosynthesis CL(8:0/11:0/i-14:0/i-21:0) (SMP0304756)

Organism: Mus musculus
Category: Metabolite Pathway / Metabolic

## Description
Cardiolipin (CL) is an important component of the inner mitochondrial membrane where it constitutes about 20% of the total lipid composition. It is essential for the optimal function of numerous enzymes that are involved in mitochondrial energy metabolism (Wikipedia). Cardiolipin biosynthesis occurs mainly in the mitochondria, but there also exists an alternative synthesis route for CDP-diacylglycerol that takes place in the endoplasmic reticulum. This second route may supplement this pathway. All membrane-localized enzymes are coloured dark green in the image. First, dihydroxyacetone phosphate (or glycerone phosphate) from glycolysis is used by the cytosolic enzyme glycerol-3-phosphate dehydrogenase [NAD(+)] to synthesize sn-glycerol 3-phosphate. Second, the mitochondrial outer membrane enzyme glycerol-3-phosphate acyltransferase esterifies an acyl-group to the sn-1 position of sn-glycerol 3-phosphate to form 1-acyl-sn-glycerol 3-phosphate (lysophosphatidic acid or LPA). Third, the enzyme 1-acyl-sn-glycerol-3-phosphate acyltransferase converts LPA into phosphatidic acid (PA or 1,2-diacyl-sn-glycerol 3-phosphate) by esterifying an acyl-group to the sn-2 position of the glycerol backbone. PA is then transferred to the inner mitochondrial membrane to continue cardiolipin synthesis. Fourth, magnesium-dependent phosphatidate cytidylyltransferase catalyzes the conversion of PA into CDP-diacylglycerol. Fifth, CDP-diacylglycerol--glycerol-3-phosphate 3-phosphatidyltransferase synthesizes phosphatidylglycerophosphate (PGP). Sixth, phosphatidylglycerophosphatase and protein-tyrosine phosphatase dephosphorylates PGP to form phosphatidylglycerol (PG). Last, cardiolipin synthase catalyzes the synthesis of cardiolipin by transferring a phosphatidyl group from a second CDP-diacylglycerol to PG. It requires a divalent metal cation cofactor.

## References
PMID 3027100, PMID 3755721, PMID 3015943, PMID 1721057, PMID 16682971, PMID 16141072